Transport, periplasmatic in Escherichia coli EC4439 (part 5 of 6)
Subsystem of AGORA2 Escherichia coli EC4439, a genome-scale metabolic model of Escherichia coli EC4439, version 2.01. It holds 1139 reactions.

reaction | equation | compartment | EC | gene rule | PMID
MOPStex: 3-(n-Morpholino)Propanesulfonic Acid diffusion extracellular to periplasm | 3-(n-Morpholino)Propanesulfonic Acid [extracellular space] <=> 3-(n-Morpholino)Propanesulfonic Acid [periplasm] | several | - | - | -
MOPSabcpp: MOPS transport via ABC system, periplasmatic | ATP [cytosol] + H2O [cytosol] + 3-(n-Morpholino)Propanesulfonic Acid [periplasm] => ADP [cytosol] + H+ [cytosol] + 3-(n-Morpholino)Propanesulfonic Acid [cytosol] + phosphate [cytosol] | several | - | - | -
MQN7tepp: Menaquinone 7 secretion, periplasmatic | Menaquinone 7 [cytosol] => Menaquinone 7 [periplasm] | several | - | - | -
MQN7tex: Menaquinone 7 diffusion extracellular to periplasm | Menaquinone 7 [extracellular space] <=> Menaquinone 7 [periplasm] | several | - | - | -
MRPHN_3GLCtex: Morphine 3-Glucuronide diffusion extracellular to periplasm | Morphine 3-Glucuronide [extracellular space] <=> Morphine 3-Glucuronide [periplasm] | several | - | - | -
MRPHN_3GLCt2pp: Glucuronate transport in via proton symport Morphine 3-Glucuronide, periplasmatic | H+ [periplasm] + Morphine 3-Glucuronide [periplasm] => H+ [cytosol] + Morphine 3-Glucuronide [cytosol] | several | - | - | -
MRPHN_6GLCtex: Morphine 6-Glucuronide diffusion extracellular to periplasm | Morphine 6-Glucuronide [extracellular space] <=> Morphine 6-Glucuronide [periplasm] | several | - | - | -
MRPHN_6GLCt2pp: Glucuronate transport in via proton symport Morphine 6-Glucuronide, periplasmatic | H+ [periplasm] + Morphine 6-Glucuronide [periplasm] => H+ [cytosol] + Morphine 6-Glucuronide [cytosol] | several | - | - | -
MRPHNtepp: beta-glucuronidase reaction product export Morphine, periplasmatic | Morphine [cytosol] => Morphine [periplasm] | several | - | - | -
MRPHNtex: Morphine diffusion extracellular to periplasm | Morphine [extracellular space] <=> Morphine [periplasm] | several | - | - | -
MSO3tex: methanesulfonate diffusion extracellular to periplasm | methanesulfonate [extracellular space] <=> methanesulfonate [periplasm] | several | - | - | -
MSO3abcpp: methanesulfonate transport via ABC system (periplasm), periplasmatic | ATP [cytosol] + H2O [cytosol] + methanesulfonate [periplasm] => ADP [cytosol] + H+ [cytosol] + methanesulfonate [cytosol] + phosphate [cytosol] | several | - | - | -
MTHFTepp: Transport of Thf, Extracellular , periplasmatic | 5-Methyltetrahydrofolate [cytosol] => 5-Methyltetrahydrofolate [periplasm] | several | - | - | -
MTZ_GLCtex: Metronidazole Beta-D-Glucuronide diffusion extracellular to periplasm | Metronidazole Beta-D-Glucuronide [extracellular space] <=> Metronidazole Beta-D-Glucuronide [periplasm] | several | - | - | -
MTZ_GLCt2pp: Glucuronate transport in via proton symport Metronidazole Beta-D-Glucuronide, periplasmatic | H+ [periplasm] + Metronidazole Beta-D-Glucuronide [periplasm] => H+ [cytosol] + Metronidazole Beta-D-Glucuronide [cytosol] | several | - | - | -
MTZtepp: beta-glucuronidase reaction product export Metronidazole, periplasmatic | Metronidazole [cytosol] => Metronidazole [periplasm] | several | - | - | -
MTZtex: Metronidazole diffusion extracellular to periplasm | Metronidazole [extracellular space] <=> Metronidazole [periplasm] | several | - | - | -
NA1tex: Sodium diffusion extracellular to periplasm | Sodium [extracellular space] <=> Sodium [periplasm] | several | - | - | -
NACt2rpp: Nicotinic acid transport by proton symport reversible, periplasmatic | H+ [cytosol] + Nicotinate [cytosol] <=> H+ [periplasm] + Nicotinate [periplasm] | several | - | - | -
NACtex: Nicotinate diffusion extracellular to periplasm | Nicotinate [extracellular space] <=> Nicotinate [periplasm] | several | - | - | -
NAt3_1pp: Sodium Proton Antiporter (H:Na Is 1:1), periplasmatic | H+ [periplasm] + Sodium [cytosol] <=> H+ [cytosol] + Sodium [periplasm] | several | - | - | -
NCAMt2rpp: Nicotinamide transport by proton symport reversible, periplasmatic | H+ [cytosol] + Nicotinamide [cytosol] <=> H+ [periplasm] + Nicotinamide [periplasm] | several | - | - | -
NCAMtex: Nicotinamide diffusion extracellular to periplasm | Nicotinamide [extracellular space] <=> Nicotinamide [periplasm] | several | - | - | -
NCHLPHNCLtex: Nitrosochloramphenicol diffusion extracellular to periplasm | Nitrosochloramphenicol [extracellular space] <=> Nitrosochloramphenicol [periplasm] | several | - | - | -
NH4tbpp: Transport of Ammonium ion, periplasmatic | Ammonium [periplasm] <=> Ammonium [cytosol] | several | - | - | -
NH4tex: Ammonium diffusion extracellular to periplasm | Ammonium [extracellular space] <=> Ammonium [periplasm] | several | - | - | -
NMNtex: NMN diffusion extracellular to periplasm | NMN [extracellular space] <=> NMN [periplasm] | several | - | - | -
NMNPpp: NMN permease, periplasmatic | NMN [periplasm] => NMN [cytosol] | several | - | - | -
NO2tex: Nitrite diffusion extracellular to periplasm | Nitrite [extracellular space] <=> Nitrite [periplasm] | several | - | - | -
NO2t2pp: nitrite transport in via proton symport, irreversible, periplasmatic | H+ [periplasm] + Nitrite [periplasm] => H+ [cytosol] + Nitrite [cytosol] | several | - | - | -
NO3t7pp: nitrate transport in via nitrite antiport, periplasmatic | Nitrite [cytosol] + Nitrate [periplasm] => Nitrite [periplasm] + Nitrate [cytosol] | several | - | - | -
NO3tex: Nitrate diffusion extracellular to periplasm | Nitrate [extracellular space] <=> Nitrate [periplasm] | several | - | - | -
NO3abcpp: nitrate transport via ABC system, periplasmatic | ATP [cytosol] + H2O [cytosol] + Nitrate [periplasm] => ADP [cytosol] + H+ [cytosol] + Nitrate [cytosol] + phosphate [cytosol] | several | 3.6.3.26 | - | -
NO3t2pp: nitrate transport in via proton symport, periplasmatic | H+ [periplasm] + Nitrate [periplasm] => H+ [cytosol] + Nitrate [cytosol] | several | - | - | -
NSLDP_M5_GLCtex: Nisoldipine (M5) Glucuronide diffusion extracellular to periplasm | Nisoldipine (M5) Glucuronide [extracellular space] <=> Nisoldipine (M5) Glucuronide [periplasm] | several | - | - | -
NSLDP_M5_GLCt2pp: Glucuronate transport in via proton symport Nisoldipine (M5) Glucuronide, periplasmatic | H+ [periplasm] + Nisoldipine (M5) Glucuronide [periplasm] => H+ [cytosol] + Nisoldipine (M5) Glucuronide [cytosol] | several | - | - | -
NSLDP_M5tepp: beta-glucuronidase reaction product export Nisoldipine (M5), periplasmatic | Nisoldipine (M5) [cytosol] => Nisoldipine (M5) [periplasm] | several | - | - | -
NSLDP_M5tex: Nisoldipine (M5) diffusion extracellular to periplasm | Nisoldipine (M5) [extracellular space] <=> Nisoldipine (M5) [periplasm] | several | - | - | -
NVERP_GLCtex: Norverapamil Glucuronide diffusion extracellular to periplasm | Norverapamil Glucuronide [extracellular space] <=> Norverapamil Glucuronide [periplasm] | several | - | - | -
NVERP_GLCt2pp: Glucuronate transport in via proton symport Norverapamil Glucuronide, periplasmatic | H+ [periplasm] + Norverapamil Glucuronide [periplasm] => H+ [cytosol] + Norverapamil Glucuronide [cytosol] | several | - | - | -
NVERPtex: Norverapamil diffusion extracellular to periplasm | Norverapamil [extracellular space] <=> Norverapamil [periplasm] | several | - | - | -
NZPtex: Nitrazepam, Benzalin, Neozepam diffusion extracellular to periplasm | Nitrazepam, Benzalin, Neozepam [extracellular space] <=> Nitrazepam, Benzalin, Neozepam [periplasm] | several | - | - | -
N_OH_PHTN_GLCtex: N-Hydroxylated Phenacetin Glucuronide diffusion extracellular to periplasm | N-Hydroxylated Phenacetin Glucuronide [extracellular space] <=> N-Hydroxylated Phenacetin Glucuronide [periplasm] | several | - | - | -
N_OH_PHTN_GLCt2pp: Glucuronate transport in via proton symport N-Hydroxylated Phenacetin Glucuronide, periplasmatic | N-Hydroxylated Phenacetin Glucuronide [periplasm] + H+ [periplasm] => N-Hydroxylated Phenacetin Glucuronide [cytosol] + H+ [cytosol] | several | - | - | -
N_OH_PHTNtepp: beta-glucuronidase reaction product export N-Hydroxylated Phenacetin, periplasmatic | N-Hydroxylated Phenacetin [cytosol] => N-Hydroxylated Phenacetin [periplasm] | several | - | - | -
N_OH_PHTNtex: N-Hydroxylated Phenacetin diffusion extracellular to periplasm | N-Hydroxylated Phenacetin [extracellular space] <=> N-Hydroxylated Phenacetin [periplasm] | several | - | - | -
O2t5ipp: O2 transport in via diffusion, periplasmatic | O2 [periplasm] => O2 [cytosol] | several | - | - | -
O2tex: O2 diffusion extracellular to periplasm | O2 [extracellular space] <=> O2 [periplasm] | several | - | - | -
OCDCAtex: octadecanoate (n-C18:0) diffusion extracellular to periplasm | octadecanoate (n-C18:0) [extracellular space] <=> octadecanoate (n-C18:0) [periplasm] | several | - | - | -
OCDCAt2pp: Octadecanoate transport via proton symport, periplasmatic | H+ [periplasm] + octadecanoate (n-C18:0) [periplasm] => H+ [cytosol] + octadecanoate (n-C18:0) [cytosol] | several | - | - | -
ODSM_EGLTMN_GLCtex: O-Desmethylepigalantamine Glucuronide diffusion extracellular to periplasm | O-Desmethylepigalantamine Glucuronide [extracellular space] <=> O-Desmethylepigalantamine Glucuronide [periplasm] | several | - | - | -
ODSM_EGLTMN_GLCt2pp: Glucuronate transport in via proton symport O-Desmethylepigalantamine Glucuronide, periplasmatic | H+ [periplasm] + O-Desmethylepigalantamine Glucuronide [periplasm] => H+ [cytosol] + O-Desmethylepigalantamine Glucuronide [cytosol] | several | - | - | -
ODSM_EGLTMNtepp: beta-glucuronidase reaction product export O-Desmethylepigalantamine, periplasmatic | O-Desmethylepigalantamine [cytosol] => O-Desmethylepigalantamine [periplasm] | several | - | - | -
ODSM_EGLTMNtex: O-Desmethylepigalantamine diffusion extracellular to periplasm | O-Desmethylepigalantamine [extracellular space] <=> O-Desmethylepigalantamine [periplasm] | several | - | - | -
ODSM_GLTMN_GLCtex: O-Desmethylgalantamine Glucuronide diffusion extracellular to periplasm | O-Desmethylgalantamine Glucuronide [extracellular space] <=> O-Desmethylgalantamine Glucuronide [periplasm] | several | - | - | -
ODSM_GLTMN_GLCt2pp: Glucuronate transport in via proton symport O-Desmethylgalantamine Glucuronide, periplasmatic | H+ [periplasm] + O-Desmethylgalantamine Glucuronide [periplasm] => H+ [cytosol] + O-Desmethylgalantamine Glucuronide [cytosol] | several | - | - | -
ODSM_GLTMNtepp: beta-glucuronidase reaction product export O-Desmethylgalantamine, periplasmatic | O-Desmethylgalantamine [cytosol] => O-Desmethylgalantamine [periplasm] | several | - | - | -
ODSM_GLTMNtex: O-Desmethylgalantamine diffusion extracellular to periplasm | O-Desmethylgalantamine [extracellular space] <=> O-Desmethylgalantamine [periplasm] | several | - | - | -
OH_ETR_GLCtex: Etravarine Monohydroxylated Glucuronide (M7) diffusion extracellular to periplasm | Etravarine Monohydroxylated Glucuronide (M7) [extracellular space] <=> Etravarine Monohydroxylated Glucuronide (M7) [periplasm] | several | - | - | -
OH_ETR_GLCt2pp: Glucuronate transport in via proton symport Etravarine Monohydroxylated Glucuronide (M7), periplasmatic | H+ [periplasm] + Etravarine Monohydroxylated Glucuronide (M7) [periplasm] => H+ [cytosol] + Etravarine Monohydroxylated Glucuronide (M7) [cytosol] | several | - | - | -
OH_ETRtepp: beta-glucuronidase reaction product export Etravarine Monohydroxylated (M1  M2  M3), periplasmatic | Etravarine Monohydroxylated (M1, M2, M3) [cytosol] => Etravarine Monohydroxylated (M1, M2, M3) [periplasm] | several | - | - | -
OH_ETRtex: Etravarine Monohydroxylated (M1, M2, M3) diffusion extracellular to periplasm | Etravarine Monohydroxylated (M1, M2, M3) [extracellular space] <=> Etravarine Monohydroxylated (M1, M2, M3) [periplasm] | several | - | - | -
OH_PBL_GLCtex: Phenobarbital O-Glucuronide diffusion extracellular to periplasm | Phenobarbital O-Glucuronide [extracellular space] <=> Phenobarbital O-Glucuronide [periplasm] | several | - | - | -
OH_PBL_GLCt2pp: Glucuronate transport in via proton symport Phenobarbital O-Glucuronide, periplasmatic | H+ [periplasm] + Phenobarbital O-Glucuronide [periplasm] => H+ [cytosol] + Phenobarbital O-Glucuronide [cytosol] | several | - | - | -
OH_PBLtepp: beta-glucuronidase reaction product export P-Hydroxyphenobarbital, periplasmatic | P-Hydroxyphenobarbital [cytosol] => P-Hydroxyphenobarbital [periplasm] | several | - | - | -
OH_PBLtex: P-Hydroxyphenobarbital diffusion extracellular to periplasm | P-Hydroxyphenobarbital [extracellular space] <=> P-Hydroxyphenobarbital [periplasm] | several | - | - | -
OXAtepp: Oxalate secretion by diffusion, periplasmatic | oxalate(2-) [cytosol] => oxalate(2-) [periplasm] | several | - | - | -
OXAtex: oxalate(2-) diffusion extracellular to periplasm | oxalate(2-) [extracellular space] <=> oxalate(2-) [periplasm] | several | - | - | -
PACtex: phenylacetate diffusion extracellular to periplasm | phenylacetate [extracellular space] <=> phenylacetate [periplasm] | several | - | - | -
PACt2rpp: phenylacetate transport in via proton symporter, periplasmatic | H+ [periplasm] + phenylacetate [periplasm] <=> H+ [cytosol] + phenylacetate [cytosol] | several | - | - | -
PBtex: Lead diffusion extracellular to periplasm | Lead [extracellular space] <=> Lead [periplasm] | several | - | - | -
PBtpp: Lead (Pb+2) ABC transporter, periplasmatic | ATP [cytosol] + H2O [cytosol] + Lead [cytosol] => ADP [cytosol] + H+ [cytosol] + Lead [periplasm] + phosphate [cytosol] | several | - | - | -
PCRESOLtex: p-Cresol diffusion extracellular to periplasm | p-Cresol [extracellular space] <=> p-Cresol [periplasm] | several | - | - | -
PCRESOLt2rpp: p-cresol transport via proton symport, periplasmatic | H+ [periplasm] + p-Cresol [periplasm] <=> H+ [cytosol] + p-Cresol [cytosol] | several | - | - | -
PHEMEtex: Protoheme diffusion extracellular to periplasm | Protoheme [extracellular space] <=> Protoheme [periplasm] | several | - | - | -
HEMEtipp: Heme transport via ABC system, periplasmatic | ATP [cytosol] + H2O [cytosol] + Protoheme [periplasm] => ADP [cytosol] + H+ [cytosol] + Protoheme [cytosol] + phosphate [cytosol] | several | - | - | -
PHE_Ltex: L-phenylalanine diffusion extracellular to periplasm | L-phenylalanine [extracellular space] <=> L-phenylalanine [periplasm] | several | - | - | -
PHEt2pp: L-phenylalanine transport via proton symport, periplasmatic | H+ [periplasm] + L-phenylalanine [periplasm] => H+ [cytosol] + L-phenylalanine [cytosol] | several | - | - | -
PHEtecpp: Transport of L-Phenylalanine  via Diffusion, periplasmatic | L-phenylalanine [periplasm] <=> L-phenylalanine [cytosol] | several | - | - | -
PHPPA_GLCtex: 3-(3-Hydroxyphenyl)Propionate Glucuronide diffusion extracellular to periplasm | 3-(3-Hydroxyphenyl)Propionate Glucuronide [extracellular space] <=> 3-(3-Hydroxyphenyl)Propionate Glucuronide [periplasm] | several | - | - | -
PHPPA_GLCt2pp: Glucuronate transport in via proton symport 3-(3-Hydroxyphenyl)Propionate Glucuronide, periplasmatic | H+ [periplasm] + 3-(3-Hydroxyphenyl)Propionate Glucuronide [periplasm] => H+ [cytosol] + 3-(3-Hydroxyphenyl)Propionate Glucuronide [cytosol] | several | - | - | -
PHPPAtepp: beta-glucuronidase reaction product export 3-(3-hydroxyphenyl)propionate, periplasmatic | p-hydroxyphenylpropionic acid [cytosol] => p-hydroxyphenylpropionic acid [periplasm] | several | - | - | -
PHPPAtex: p-hydroxyphenylpropionic acid diffusion extracellular to periplasm | p-hydroxyphenylpropionic acid [extracellular space] <=> p-hydroxyphenylpropionic acid [periplasm] | several | - | - | -
PHTN_GLCtex: Phenacetin Glucuronide diffusion extracellular to periplasm | Phenacetin Glucuronide [extracellular space] <=> Phenacetin Glucuronide [periplasm] | several | - | - | -
PHTN_GLCt2pp: Glucuronate transport in via proton symport Phenacetin Glucuronide, periplasmatic | H+ [periplasm] + Phenacetin Glucuronide [periplasm] => H+ [cytosol] + Phenacetin Glucuronide [cytosol] | several | - | - | -
PIMEtex: Pimelate diffusion extracellular to periplasm | Pimelate [extracellular space] <=> Pimelate [periplasm] | several | - | - | -
PIMEtrpp: pimelate transport via diffusion, reversible, periplasmatic | Pimelate [periplasm] <=> Pimelate [cytosol] | several | - | - | -
PIabcpp: phosphate transport via ABC system, periplasmatic | ATP [cytosol] + H2O [cytosol] + phosphate [periplasm] => ADP [cytosol] + H+ [cytosol] + 2 phosphate [cytosol] | several | - | - | -
PIt6bipp: PIt6b irreversible, periplasmatic | H+ [periplasm] + phosphate [periplasm] => H+ [cytosol] + phosphate [cytosol] | several | - | - | -
PIt7irpp: PIt7ir, periplasmatic | 3 Sodium [periplasm] + phosphate [periplasm] => 3 Sodium [cytosol] + phosphate [cytosol] | several | - | - | -
PItex: hydrogenphosphate diffusion extracellular to periplasm | phosphate [extracellular space] <=> phosphate [periplasm] | several | - | - | -
PNTO_Rtex: (R)-Pantothenate diffusion extracellular to periplasm | (R)-Pantothenate [extracellular space] <=> (R)-Pantothenate [periplasm] | several | - | - | -
PNTOt4pp: Pantothenate sodium symporter, periplasmatic | Sodium [periplasm] + (R)-Pantothenate [periplasm] => Sodium [cytosol] + (R)-Pantothenate [cytosol] | several | - | - | -
PPAt2rpp: Propionate transport via proton symport reversible, periplasmatic | H+ [cytosol] + Propionate [cytosol] <=> H+ [periplasm] + Propionate [periplasm] | several | - | - | -
PPAtex: propionate diffusion extracellular to periplasm | Propionate [extracellular space] <=> Propionate [periplasm] | several | - | - | -
PPItepp: Diphosphate exporter, periplasmatic | Diphosphate [cytosol] => Diphosphate [periplasm] | several | - | - | -
PPItex: Diphosphate diffusion extracellular to periplasm | Diphosphate [extracellular space] <=> Diphosphate [periplasm] | several | - | - | -
PPPNtex: Phenylpropanoate diffusion extracellular to periplasm | Phenylpropanoate [extracellular space] <=> Phenylpropanoate [periplasm] | several | - | - | -
PPPNt2rpp: 3-phenylpropionate transport via proton symport, reversible, periplasmatic | H+ [periplasm] + Phenylpropanoate [periplasm] <=> H+ [cytosol] + Phenylpropanoate [cytosol] | several | - | - | -
PROB_GLCtex: Probenecid Acyl Beta-D-Glucuronide diffusion extracellular to periplasm | Probenecid Acyl Beta-D-Glucuronide [extracellular space] <=> Probenecid Acyl Beta-D-Glucuronide [periplasm] | several | - | - | -
PROB_GLCt2pp: Glucuronate transport in via proton symport Probenecid Acyl Beta-D-Glucuronide, periplasmatic | H+ [periplasm] + Probenecid Acyl Beta-D-Glucuronide [periplasm] => H+ [cytosol] + Probenecid Acyl Beta-D-Glucuronide [cytosol] | several | - | - | -
PROBtepp: beta-glucuronidase reaction product export Probenecid, periplasmatic | Probenecid [cytosol] => Probenecid [periplasm] | several | - | - | -
PROBtex: Probenecid diffusion extracellular to periplasm | Probenecid [extracellular space] <=> Probenecid [periplasm] | several | - | - | -
PRONT_GLCtex: Prontosil Glucuronide diffusion extracellular to periplasm | Prontosil Glucuronide [extracellular space] <=> Prontosil Glucuronide [periplasm] | several | - | - | -
PRONT_GLCt2pp: Glucuronate transport in via proton symport Prontosil Glucuronide, periplasmatic | H+ [periplasm] + Prontosil Glucuronide [periplasm] => H+ [cytosol] + Prontosil Glucuronide [cytosol] | several | - | - | -
PRONTtepp: beta-glucuronidase reaction product export Prontosil, periplasmatic | Prontosil [cytosol] => Prontosil [periplasm] | several | - | - | -
PRONTtex: Prontosil diffusion extracellular to periplasm | Prontosil [extracellular space] <=> Prontosil [periplasm] | several | - | - | -
PROPL_GLCtex: Propranolol Glucuronide diffusion extracellular to periplasm | Propranolol Glucuronide [extracellular space] <=> Propranolol Glucuronide [periplasm] | several | - | - | -
PROPL_GLCt2pp: Glucuronate transport in via proton symport Propranolol Glucuronide, periplasmatic | H+ [periplasm] + Propranolol Glucuronide [periplasm] => H+ [cytosol] + Propranolol Glucuronide [cytosol] | several | - | - | -
PROPLtepp: beta-glucuronidase reaction product export Propranolol, periplasmatic | Propranolol [cytosol] => Propranolol [periplasm] | several | - | - | -
PROPLtex: Propranolol diffusion extracellular to periplasm | Propranolol [extracellular space] <=> Propranolol [periplasm] | several | - | - | -
PRO_Ltex: L-proline diffusion extracellular to periplasm | L-proline [extracellular space] <=> L-proline [periplasm] | several | - | - | -
PROPAT4tepp: Transport of Proline via Pat4, periplasmatic | L-proline [periplasm] <=> L-proline [cytosol] | several | - | - | -
PROabcpp: L-proline transport via ABC system, periplasmatic | ATP [cytosol] + H2O [cytosol] + L-proline [periplasm] => ADP [cytosol] + H+ [cytosol] + phosphate [cytosol] + L-proline [cytosol] | several | - | - | -
PROt2pp: L proline transport in via proton symport, periplasmatic | H+ [periplasm] + L-proline [periplasm] => H+ [cytosol] + L-proline [cytosol] | several | - | - | -
PROt4pp: Na+/Proline-L Symporter, periplasmatic | Sodium [periplasm] + L-proline [periplasm] => Sodium [cytosol] + L-proline [cytosol] | several | - | - | -
PRX_MII_GLCtex: Paroxetine Mii Glucuronide diffusion extracellular to periplasm | Paroxetine Mii Glucuronide [extracellular space] <=> Paroxetine Mii Glucuronide [periplasm] | several | - | - | -
PRX_MII_GLCt2pp: Glucuronate transport in via proton symport Paroxetine Mii Glucuronide, periplasmatic | H+ [periplasm] + Paroxetine Mii Glucuronide [periplasm] => H+ [cytosol] + Paroxetine Mii Glucuronide [cytosol] | several | - | - | -
PRX_MIItepp: beta-glucuronidase reaction product export Paroxetine Mii, periplasmatic | Paroxetine Mii [cytosol] => Paroxetine Mii [periplasm] | several | - | - | -
PRX_MIItex: Paroxetine Mii diffusion extracellular to periplasm | Paroxetine Mii [extracellular space] <=> Paroxetine Mii [periplasm] | several | - | - | -
PRX_MI_GLCtex: Paroxetine Mi Glucuronide diffusion extracellular to periplasm | Paroxetine Mi Glucuronide [extracellular space] <=> Paroxetine Mi Glucuronide [periplasm] | several | - | - | -
PRX_MI_GLCt2pp: Glucuronate transport in via proton symport Paroxetine Mi Glucuronide, periplasmatic | H+ [periplasm] + Paroxetine Mi Glucuronide [periplasm] => H+ [cytosol] + Paroxetine Mi Glucuronide [cytosol] | several | - | - | -
PRX_MItepp: beta-glucuronidase reaction product export Paroxetine Mi, periplasmatic | Paroxetine Mi [cytosol] => Paroxetine Mi [periplasm] | several | - | - | -
PRX_MItex: Paroxetine Mi diffusion extracellular to periplasm | Paroxetine Mi [extracellular space] <=> Paroxetine Mi [periplasm] | several | - | - | -
PTVSTGLUCtex: pitavastatin-glucuronide diffusion extracellular to periplasm | pitavastatin-glucuronide [extracellular space] <=> pitavastatin-glucuronide [periplasm] | several | - | - | -
PTVSTGLUCt2pp: Glucuronate transport in via proton symport pitavastatin-glucuronide, periplasmatic | H+ [periplasm] + pitavastatin-glucuronide [periplasm] => H+ [cytosol] + pitavastatin-glucuronide [cytosol] | several | - | - | -
PTVSTtepp: beta-glucuronidase reaction product export pitavastatin, periplasmatic | pitavastatin [cytosol] => pitavastatin [periplasm] | several | - | - | -
PTVSTtex: pitavastatin diffusion extracellular to periplasm | pitavastatin [extracellular space] <=> pitavastatin [periplasm] | several | - | - | -
PVSGLUCtex: pravastatin glucuronide diffusion extracellular to periplasm | pravastatin glucuronide [extracellular space] <=> pravastatin glucuronide [periplasm] | several | - | - | -
PVSGLUCt2pp: Glucuronate transport in via proton symport pravastatin glucuronide, periplasmatic | H+ [periplasm] + pravastatin glucuronide [periplasm] => H+ [cytosol] + pravastatin glucuronide [cytosol] | several | - | - | -
PVStepp: beta-glucuronidase reaction product export pravastatin, periplasmatic | pravastatin [cytosol] => pravastatin [periplasm] | several | - | - | -
PVStex: pravastatin diffusion extracellular to periplasm | pravastatin [extracellular space] <=> pravastatin [periplasm] | several | - | - | -
PYDAMtex: Pyridoxamine diffusion extracellular to periplasm | Pyridoxamine [extracellular space] <=> Pyridoxamine [periplasm] | several | - | - | -
PYDAMabcpp: Pyridoxamine transport via ECF transporter, periplasmatic | ATP [cytosol] + H2O [cytosol] + Pyridoxamine [periplasm] => ADP [cytosol] + H+ [cytosol] + phosphate [cytosol] + Pyridoxamine [cytosol] | several | - | - | -
PYDXNtex: Pyridoxine diffusion extracellular to periplasm | Pyridoxine [extracellular space] <=> Pyridoxine [periplasm] | several | - | - | -
PYDXNabcpp: Pyridoxine transport via ECF transporter, periplasmatic | ATP [cytosol] + H2O [cytosol] + Pyridoxine [periplasm] => ADP [cytosol] + H+ [cytosol] + phosphate [cytosol] + Pyridoxine [cytosol] | several | - | - | -
PYDXtex: Pyridoxal diffusion extracellular to periplasm | Pyridoxal [extracellular space] <=> Pyridoxal [periplasm] | several | - | - | -
PYDXabcpp: Pyridoxal transport via ECF transporter, periplasmatic | ATP [cytosol] + H2O [cytosol] + Pyridoxal [periplasm] => ADP [cytosol] + H+ [cytosol] + phosphate [cytosol] + Pyridoxal [cytosol] | several | - | - | -
R406_GLCtex: Lactam N-Glucuronide Of R406 diffusion extracellular to periplasm | Lactam N-Glucuronide Of R406 [extracellular space] <=> Lactam N-Glucuronide Of R406 [periplasm] | several | - | - | -
R406_GLCt2pp: Glucuronate transport in via proton symport Lactam N-Glucuronide Of R406, periplasmatic | H+ [periplasm] + Lactam N-Glucuronide Of R406 [periplasm] => H+ [cytosol] + Lactam N-Glucuronide Of R406 [cytosol] | several | - | - | -
R406tepp: beta-glucuronidase reaction product export R406, periplasmatic | R406 [cytosol] => R406 [periplasm] | several | - | - | -
R406tex: R406 diffusion extracellular to periplasm | R406 [extracellular space] <=> R406 [periplasm] | several | - | - | -
R529_GLCtex: Glucuronide R529 diffusion extracellular to periplasm | Glucuronide R529 [extracellular space] <=> Glucuronide R529 [periplasm] | several | - | - | -
R529_GLCt2pp: Glucuronate transport in via proton symport Glucuronide R529, periplasmatic | H+ [periplasm] + Glucuronide R529 [periplasm] => H+ [cytosol] + Glucuronide R529 [cytosol] | several | - | - | -
R529tepp: beta-glucuronidase reaction product export R529, periplasmatic | R529 [cytosol] => R529 [periplasm] | several | - | - | -
R529tex: R529 diffusion extracellular to periplasm | R529 [extracellular space] <=> R529 [periplasm] | several | - | - | -
R788tex: R788 (Fostamatinib) diffusion extracellular to periplasm | R788 (Fostamatinib) [extracellular space] <=> R788 (Fostamatinib) [periplasm] | several | - | - | -
REGFNB_GLCtex: regorafenib-N-?î?Ö-glucuronide diffusion extracellular to periplasm | regorafenib-N-ß-glucuronide [extracellular space] <=> regorafenib-N-ß-glucuronide [periplasm] | several | - | - | -
REGFNB_GLCt2pp: Glucuronate transport in via proton symport regorafenib-glucuronide, periplasmatic | H+ [periplasm] + regorafenib-N-ß-glucuronide [periplasm] => H+ [cytosol] + regorafenib-N-ß-glucuronide [cytosol] | several | - | - | -
REGFNBtepp: beta-glucuronidase reaction product export regorafenib, periplasmatic | Regorafenib [cytosol] => Regorafenib [periplasm] | several | - | - | -
REGFNBtex: Regorafenib diffusion extracellular to periplasm | Regorafenib [extracellular space] <=> Regorafenib [periplasm] | several | - | - | -
REP_GLCtex: Repaglinide Acyl-Beta-D-Glucuronide diffusion extracellular to periplasm | Repaglinide Acyl-Beta-D-Glucuronide [extracellular space] <=> Repaglinide Acyl-Beta-D-Glucuronide [periplasm] | several | - | - | -
REP_GLCt2pp: Glucuronate transport in via proton symport Repaglinide Acyl-Beta-D-Glucuronide, periplasmatic | H+ [periplasm] + Repaglinide Acyl-Beta-D-Glucuronide [periplasm] => H+ [cytosol] + Repaglinide Acyl-Beta-D-Glucuronide [cytosol] | several | - | - | -
REPtepp: beta-glucuronidase reaction product export Repaglinide, periplasmatic | Repaglinide [cytosol] => Repaglinide [periplasm] | several | - | - | -
REPtex: Repaglinide diffusion extracellular to periplasm | Repaglinide [extracellular space] <=> Repaglinide [periplasm] | several | - | - | -
RIBFLVtex: Riboflavin diffusion extracellular to periplasm | Riboflavin [extracellular space] <=> Riboflavin [periplasm] | several | - | - | -
RIBFLVt2rpp: riboflavin transport in via proton symport reversible, periplasmatic | H+ [periplasm] + Riboflavin [periplasm] <=> H+ [cytosol] + Riboflavin [cytosol] | several | - | - | -
RIB_Dtex: D-ribose diffusion extracellular to periplasm | D-ribose [extracellular space] <=> D-ribose [periplasm] | several | - | - | -
RIBabcpp: D-ribose transport via ABC system, periplasmatic | ATP [cytosol] + H2O [cytosol] + D-ribose [periplasm] => ADP [cytosol] + H+ [cytosol] + phosphate [cytosol] + D-ribose [cytosol] | several | 3.6.3.17 | - | -
RIBABCtepp: D-ribose transport out via ABC system, periplasmatic | ATP [cytosol] + H2O [cytosol] + D-ribose [cytosol] => ADP [cytosol] + H+ [cytosol] + phosphate [cytosol] + D-ribose [periplasm] | several | - | - | -
RPN_104557_CB_GLCtex: SKF 104557 Carbamyl Glucuronide diffusion extracellular to periplasm | SKF 104557 Carbamyl Glucuronide [extracellular space] <=> SKF 104557 Carbamyl Glucuronide [periplasm] | several | - | - | -
RPN_104557_CB_GLCt2pp: Glucuronate transport in via proton symport SKF 104557 Carbamyl Glucuronide, periplasmatic | H+ [periplasm] + SKF 104557 Carbamyl Glucuronide [periplasm] => H+ [cytosol] + SKF 104557 Carbamyl Glucuronide [cytosol] | several | - | - | -
RPN_104557tepp: beta-glucuronidase reaction product export SKF 104557  (N-Despropyl Ropinirole), periplasmatic | SKF 104557 (N-Despropyl Ropinirole) [cytosol] => SKF 104557 (N-Despropyl Ropinirole) [periplasm] | several | - | - | -
RPN_104557tex: SKF 104557  (N-Despropyl Ropinirole) diffusion extracellular to periplasm | SKF 104557 (N-Despropyl Ropinirole) [extracellular space] <=> SKF 104557 (N-Despropyl Ropinirole) [periplasm] | several | - | - | -
RPN_96990_GLCtex: SKF 96990 Glucuronide diffusion extracellular to periplasm | SKF 96990 Glucuronide [extracellular space] <=> SKF 96990 Glucuronide [periplasm] | several | - | - | -
RPN_96990_GLCt2pp: Glucuronate transport in via proton symport SKF 96990 Glucuronide, periplasmatic | H+ [periplasm] + SKF 96990 Glucuronide [periplasm] => H+ [cytosol] + SKF 96990 Glucuronide [cytosol] | several | - | - | -
RPN_96990tepp: beta-glucuronidase reaction product export SKF 96990, periplasmatic | SKF 96990 [cytosol] => SKF 96990 [periplasm] | several | - | - | -
RPN_96990tex: SKF 96990 diffusion extracellular to periplasm | SKF 96990 [extracellular space] <=> SKF 96990 [periplasm] | several | - | - | -
RPN_OH_GLCtex: SKF 89124 Glucuronide diffusion extracellular to periplasm | SKF 89124 Glucuronide [extracellular space] <=> SKF 89124 Glucuronide [periplasm] | several | - | - | -
RPN_OH_GLCt2pp: Glucuronate transport in via proton symport SKF 89124 Glucuronide, periplasmatic | H+ [periplasm] + SKF 89124 Glucuronide [periplasm] => H+ [cytosol] + SKF 89124 Glucuronide [cytosol] | several | - | - | -
RPN_OHtepp: beta-glucuronidase reaction product export Hydroxy Ropinirole, periplasmatic | Hydroxy Ropinirole [cytosol] => Hydroxy Ropinirole [periplasm] | several | - | - | -
RPN_OHtex: Hydroxy Ropinirole diffusion extracellular to periplasm | Hydroxy Ropinirole [extracellular space] <=> Hydroxy Ropinirole [periplasm] | several | - | - | -
RSVGLUCtex: rosuvastatin-glucuronide diffusion extracellular to periplasm | rosuvastatin-glucuronide [extracellular space] <=> rosuvastatin-glucuronide [periplasm] | several | - | - | -
RSVGLUCt2pp: Glucuronate transport in via proton symport rosuvastatin-glucuronide, periplasmatic | H+ [periplasm] + rosuvastatin-glucuronide [periplasm] => H+ [cytosol] + rosuvastatin-glucuronide [cytosol] | several | - | - | -
RSVtepp: beta-glucuronidase reaction product export rosuvastatin, periplasmatic | rosuvastatin [cytosol] => rosuvastatin [periplasm] | several | - | - | -
RSVtex: rosuvastatin diffusion extracellular to periplasm | rosuvastatin [extracellular space] <=> rosuvastatin [periplasm] | several | - | - | -
R_6OH_WARF_GLCtex: R-6-Hydroxywarfarin Glucuronate diffusion extracellular to periplasm | R-6-Hydroxywarfarin Glucuronate [extracellular space] <=> R-6-Hydroxywarfarin Glucuronate [periplasm] | several | - | - | -
R_6OH_WARF_GLCt2pp: Glucuronate transport in via proton symport R-6-Hydroxywarfarin Glucuronate, periplasmatic | R-6-Hydroxywarfarin Glucuronate [periplasm] + H+ [periplasm] => R-6-Hydroxywarfarin Glucuronate [cytosol] + H+ [cytosol] | several | - | - | -
R_6OH_WARFtepp: beta-glucuronidase reaction product export R-6-Hydroxywarfarin, periplasmatic | R-6-Hydroxywarfarin [cytosol] => R-6-Hydroxywarfarin [periplasm] | several | - | - | -
R_6OH_WARFtex: R-6-Hydroxywarfarin diffusion extracellular to periplasm | R-6-Hydroxywarfarin [extracellular space] <=> R-6-Hydroxywarfarin [periplasm] | several | - | - | -
R_7OH_WARF_GLCtex: R-7-Hydroxy Warfarin Glucuronate diffusion extracellular to periplasm | R-7-Hydroxy Warfarin Glucuronate [extracellular space] <=> R-7-Hydroxy Warfarin Glucuronate [periplasm] | several | - | - | -
R_7OH_WARF_GLCt2pp: Glucuronate transport in via proton symport R-7-Hydroxy Warfarin Glucuronate, periplasmatic | R-7-Hydroxy Warfarin Glucuronate [periplasm] + H+ [periplasm] => R-7-Hydroxy Warfarin Glucuronate [cytosol] + H+ [cytosol] | several | - | - | -
R_7OH_WARFtepp: beta-glucuronidase reaction product export R-7-Hydroxywarfarin, periplasmatic | R-7-Hydroxywarfarin [cytosol] => R-7-Hydroxywarfarin [periplasm] | several | - | - | -
R_7OH_WARFtex: R-7-Hydroxywarfarin diffusion extracellular to periplasm | R-7-Hydroxywarfarin [extracellular space] <=> R-7-Hydroxywarfarin [periplasm] | several | - | - | -
R_8OH_WARF_GLCtex: R-8-Hydroxywarfarin Glucuronate diffusion extracellular to periplasm | R-8-Hydroxywarfarin Glucuronate [extracellular space] <=> R-8-Hydroxywarfarin Glucuronate [periplasm] | several | - | - | -
R_8OH_WARF_GLCt2pp: Glucuronate transport in via proton symport R-8-Hydroxywarfarin Glucuronate, periplasmatic | R-8-Hydroxywarfarin Glucuronate [periplasm] + H+ [periplasm] => R-8-Hydroxywarfarin Glucuronate [cytosol] + H+ [cytosol] | several | - | - | -
R_8OH_WARFtepp: beta-glucuronidase reaction product export R-8-Hydroxywarfarin, periplasmatic | R-8-Hydroxywarfarin [cytosol] => R-8-Hydroxywarfarin [periplasm] | several | - | - | -
R_8OH_WARFtex: R-8-Hydroxywarfarin diffusion extracellular to periplasm | R-8-Hydroxywarfarin [extracellular space] <=> R-8-Hydroxywarfarin [periplasm] | several | - | - | -
SALCNtex: Salicin diffusion extracellular to periplasm | Salicin [extracellular space] <=> Salicin [periplasm] | several | - | - | -
SALCptspp: salicin transport via PEP:Pyr PTS, periplasmatic | Phosphoenolpyruvate [cytosol] + Salicin [periplasm] => Pyruvate [cytosol] + Salicin 6-phosphate [cytosol] | several | - | - | -
SBT_Dtex: D-glucitol diffusion extracellular to periplasm | D-glucitol [extracellular space] <=> D-glucitol [periplasm] | several | - | - | -
SBTptspp: D sorbitol transport via PEPPyr PTS, periplasmatic | Phosphoenolpyruvate [cytosol] + D-glucitol [periplasm] => Pyruvate [cytosol] + D-Sorbitol 6-phosphate [cytosol] | several | - | - | -
SB_611855tepp: beta-glucuronidase reaction product export Sb-611855 (Intermediate Of M3), periplasmatic | Sb-611855 (Intermediate Of M3) [cytosol] => Sb-611855 (Intermediate Of M3) [periplasm] | several | - | - | -
SB_611855tex: Sb-611855 (Intermediate Of M3) diffusion extracellular to periplasm | Sb-611855 (Intermediate Of M3) [extracellular space] <=> Sb-611855 (Intermediate Of M3) [periplasm] | several | - | - | -
SB_Ytepp: beta-glucuronidase reaction product export Sb_Y (Intermediate Of M4), periplasmatic | Sb_Y (Intermediate Of M4) [cytosol] => Sb_Y (Intermediate Of M4) [periplasm] | several | - | - | -
SB_Ytex: Sb_Y (Intermediate Of M4) diffusion extracellular to periplasm | Sb_Y (Intermediate Of M4) [extracellular space] <=> Sb_Y (Intermediate Of M4) [periplasm] | several | - | - | -
SCH_488128tex: SCH 488128 diffusion extracellular to periplasm | SCH 488128 [extracellular space] <=> SCH 488128 [periplasm] | several | - | - | -
SCH_488128t2pp: Glucuronate transport in via proton symport SCH 488128, periplasmatic | H+ [periplasm] + SCH 488128 [periplasm] => H+ [cytosol] + SCH 488128 [cytosol] | several | - | - | -